Pathway: Bacterial chemotaxis - Bradyrhizobium genosp. A
KEGG pathway bgea02030
Organism: Bradyrhizobium genosp. A (Prokaryotes > Bacteria > Alphaproteobacteria > Bradyrhizobium)
The steps and any description are KEGG's general ones. This genome's genes are matched to them by orthology.
Only part of this genome's gene assignments is listed here.
Class: Cellular Processes > Cell motility

Interactions and regulation (reference wiring, genes placed by orthology)
Key: -> activation, -| inhibition, => induced expression, =| repressed expression, --- binding, -+- dissociation, ..> indirect effect, -/- lost interaction, ... state change.
D-Ribose -> ACP2YP_04775 [rbsB] group (ACP2YP_04775 [rbsB], ACP2YP_20820 [rbsB], ACP2YP_29705 [rbsB], ACP2YP_37960 [rbsB])

Genes
ACP2YP_08620: CheR family methyltransferase [K00575; EC 2.1.1.80]
ACP2YP_04775: sugar ABC transporter substrate-binding protein [K10439]
ACP2YP_20820: sugar ABC transporter substrate-binding protein [K10439]
ACP2YP_29705: sugar ABC transporter substrate-binding protein [K10439]
ACP2YP_37960: sugar-binding protein [K10439]
